GCF_000203855.3_ASM20385v3_genomic (zimmmermann-kogadeeva-group/GEMsembler): UMP biosynthesis II
Organism: an organism or community that the file does not name
12 reactions and 14 genes.

1. L-Glutamine amidohydrolase (rxn00189_c0), EC 6.3.5.5, 2.7.2.9
   H2O + L-Glutamine -> NH3 + L-Glutamate  (cytosol)
   Genes: ((NC_004567.2_2403829_2400656 or NC_004567.2_475637_472857) and (NC_004567.2_2404916_2403855 or NC_004567.2_1614576_1615628 or NC_004567.2_476697_475657) and NC_004567.2_2278635_2278012 and NC_004567.2_2427370_2426717 and NC_004567.2_2150897_2151541) or NC_004567.2_911315_909675 or NC_004567.2_2746814_2745060

2. hydrogen-carbonate:L-glutamine amido-ligase (ADP-forming, carbamate-phosphorylating) (rxn00414_c0), EC 6.3.5.5, 2.7.2.9
   H2O + 2 ATP + L-Glutamine + H2CO3 -> Phosphate + 2 H+ + 2 ADP + Carbamoylphosphate + L-Glutamate  (cytosol)
   Genes: (NC_004567.2_2403829_2400656 or NC_004567.2_475637_472857) and (NC_004567.2_2404916_2403855 or NC_004567.2_1614576_1615628 or NC_004567.2_476697_475657)

3. Carbamoyl-phosphate:L-aspartate carbamoyltransferase (rxn01018_c0), EC 2.1.3.2
   Carbamoylphosphate + L-Aspartate <-> Phosphate + H+ + N-Carbamoyl-L-aspartate  (cytosol)

4. (S)-Dihydroorotate amidohydrolase (rxn01465_c0), EC 3.5.2.3
   H2O + S-Dihydroorotate <-> H+ + N-Carbamoyl-L-aspartate  (cytosol)
   Genes: NC_004567.2_2406205_2404928

5. rxn07456 (rxn07456_c0), EC 6.3.5.5, 2.7.2.9
   2 ATP + NH3 + H2CO3 -> Phosphate + 2 H+ + 2 ADP + Carbamoylphosphate  (cytosol)
   Genes: (NC_004567.2_2403829_2400656 or NC_004567.2_475637_472857) and (NC_004567.2_2404916_2403855 or NC_004567.2_1614576_1615628 or NC_004567.2_476697_475657)

6. (S)-dihydroorotate:quinone oxidoreductase (rxn08335_c0), EC 1.3.98.1, 1.3.3.1
   S-Dihydroorotate + Ubiquinone-8 -> Orotate + Ubiquinol-8  (cytosol)
   Genes: NC_004567.2_2400616_2399714

7. Orotidine-5'-phosphate:diphosphate phospho-alpha-D-ribosyl-transferase (rxn01362_c0), EC 2.4.2.10
   PRPP + Orotate -> PPi + H+ + Orotidylic acid  (cytosol)
   Genes: NC_004567.2_2398981_2398355

8. orotidine-5'-phosphate carboxy-lyase (UMP-forming) (rxn00710_c0), EC 4.1.1.23
   H+ + Orotidylic acid -> CO2 + UMP  (cytosol)
   Genes: NC_004567.2_2399690_2398989

9. dihydroorotic acid (menaquinone-8) (rxn08336_c0), EC 1.3.98.1, 1.3.3.1
   S-Dihydroorotate + Menaquinone 8 -> Orotate + Menaquinol 8  (cytosol)
   Genes: NC_004567.2_2400616_2399714

10. 5-fluorouridine monophosphate:diphosphate phospho-alpha-D-ribosyl-transferase (rxn11759_c0), EC 2.4.2.10
   PRPP + 5-FU -> PPi + 5-Fluorouridine monophosphate  (cytosol)
   Genes: NC_004567.2_2398981_2398355

11. Fumarate dependent DHORD (rxn13251_c0), EC 1.3.98.1, 1.3.3.1
   Fumarate + S-Dihydroorotate -> Succinate + Orotate  (cytosol)
   Genes: NC_004567.2_2400616_2399714

12. Dihydroorotate dehydrogenase (rxn27812_c0), EC 1.3.98.1, 1.3.3.1
   O2 + S-Dihydroorotate -> H2O2 + Orotate  (cytosol)
   Genes: NC_004567.2_2400616_2399714